One subsystem of AGORA2 Clostridium botulinum A2 str Kyoto, a genome-scale metabolic model of Clostridium botulinum A2 str Kyoto, version 2.01: 3 reactions and 3 genes.

reaction | equation | compartment | EC | gene rule | PMID
2-Isopentenyl-diphosphate:ATP delta2-isopentenyltransferase | ATP + Dimethylallyl diphosphate + proton <=> Isopentenyladenosine-5-triphosphate + Diphosphate | cytosol | - | WP_050598342.1 or CLM_RS04525 | -
O-Acetyl-L-serine acetate-lyase (adding N6-substituted adenine) | O-Acetyl-L-serine + trans-Zeatin <=> Acetate + proton + Lupinate | cytosol | - | WP_003358658.1 | -
2-Isopentenyl-diphosphate:ADP delta2-isopentenyltransferase | ADP + Dimethylallyl diphosphate + proton <=> Isopnetenyladenosine-5-diphosphate + Diphosphate | cytosol | - | WP_050598342.1 or CLM_RS04525 | -

Subsystem: Zeatin biosynthesis